Peptide metabolism in Homo sapiens (part 2 of 2)
Subsystem of blankName (saracardoso/Metabolic_Models), a genome-scale metabolic model of Homo sapiens. It holds 242 reactions.

reaction | equation | compartment | EC | gene rule | PMID
MAR11100: Metabolism (Formation/Degradation) of LysCysHis | 2 H2O + Lysyl-Cysteinyl-Histidine -> cysteine + histidine + lysine | cytosol | - | - | - Closed in the default model.
MAR11101: Metabolism (Formation/Degradation) of LysGlnPhe | 2 H2O + Lysyl-Glutaminyl-Phenylalanine -> glutamine + lysine + phenylalanine | cytosol | - | - | - Closed in the default model.
MAR11102: Metabolism (Formation/Degradation) of LysGluGlu | 2 H2O + Lysyl-Glutamyl-Glutamate -> 2 glutamate + lysine | cytosol | - | - | - Closed in the default model.
MAR11103: Metabolism (Formation/Degradation) of LysLysLys | 2 H2O + Lysyl-Lysyl-Lysine -> 3 lysine | cytosol | - | - | - Closed in the default model.
MAR11104: Metabolism (Formation/Degradation) of LysPheIle | 2 H2O + Lysyl-Phenylalanyl-Isoleucine -> isoleucine + lysine + phenylalanine | cytosol | - | - | - Closed in the default model.
MAR11105: Metabolism (Formation/Degradation) of LysTrpArg | 2 H2O + Lysyl-Tryptophanyl-Arginine -> arginine + lysine + tryptophan | cytosol | - | - | - Closed in the default model.
MAR11106: Metabolism (Formation/Degradation) of LystyrIle | 2 H2O + Lysyl-Tyrosyl-Isoleucine -> isoleucine + lysine + tyrosine | cytosol | - | - | - Closed in the default model.
MAR11107: Metabolism (Formation/Degradation) of LysValPhe | 2 H2O + Lysyl-Valyl-Phenylalanine -> lysine + phenylalanine + valine | cytosol | - | - | - Closed in the default model.
MAR11108: Metabolism (Formation/Degradation) of LysValTrp | 2 H2O + Lysyl-Valyl-Tryptophan -> lysine + tryptophan + valine | cytosol | - | - | - Closed in the default model.
MAR11109: Metabolism (Formation/Degradation) of MetArgLeu | 2 H2O + Methionyl-Arginyl-Leucine -> arginine + leucine + methionine | cytosol | - | - | - Closed in the default model.
MAR11110: Metabolism (Formation/Degradation) of MetAsntyr | 2 H2O + Methionyl-Asparaginyl-Tyrosine -> asparagine + methionine + tyrosine | cytosol | - | - | - Closed in the default model.
MAR11111: Metabolism (Formation/Degradation) of MetGlntyr | 2 H2O + Methionyl-Glutaminyl-Tyrosine -> glutamine + methionine + tyrosine | cytosol | - | - | - Closed in the default model.
MAR11112: Metabolism (Formation/Degradation) of MetGlyArg | 2 H2O + Methionyl-Glycyl-Arginine -> arginine + glycine + methionine | cytosol | - | - | - Closed in the default model.
MAR11113: Metabolism (Formation/Degradation) of MetHisLys | 2 H2O + Methionyl-Histidyl-Lysine -> histidine + lysine + methionine | cytosol | - | - | - Closed in the default model.
MAR11114: Metabolism (Formation/Degradation) of MetMetIle | 2 H2O + Methionyl-Methionyl-Isoleucine -> isoleucine + 2 methionine | cytosol | - | - | - Closed in the default model.
MAR11115: Metabolism (Formation/Degradation) of MetPheArg | 2 H2O + Methionyl-Phenylalanyl-Arginine -> arginine + methionine + phenylalanine | cytosol | - | - | - Closed in the default model.
MAR11116: Metabolism (Formation/Degradation) of MetTrpPhe | 2 H2O + Methionyl-Tryptophanyl-Phenylalanine -> methionine + phenylalanine + tryptophan | cytosol | - | - | - Closed in the default model.
MAR11117: Metabolism (Formation/Degradation) of PheAsnMet | 2 H2O + Phenylalanyl-Asparaginyl-Methionine -> asparagine + methionine + phenylalanine | cytosol | - | - | - Closed in the default model.
MAR11118: Metabolism (Formation/Degradation) of PheAsp | H2O + Phenylalanyl-Aspartate -> aspartate + phenylalanine | cytosol | - | - | - Closed in the default model.
MAR11119: Metabolism (Formation/Degradation) of PheGlnPhe | 2 H2O + Phenylalanyl-Glutaminyl-Phenylalanine -> glutamine + 2 phenylalanine | cytosol | - | - | - Closed in the default model.
MAR11120: Metabolism (Formation/Degradation) of PheLeu | H2O + Phenylalanyl-Leucine -> leucine + phenylalanine | cytosol | - | - | - Closed in the default model.
MAR11121: Metabolism (Formation/Degradation) of PheLeuAsp | 2 H2O + Phenylalanyl-Leucyl-Aspartate -> aspartate + leucine + phenylalanine | cytosol | - | - | - Closed in the default model.
MAR11122: Metabolism (Formation/Degradation) of PheLeuHis | 2 H2O + Phenylalanyl-Leucyl-Histidine -> histidine + leucine + phenylalanine | cytosol | - | - | - Closed in the default model.
MAR11123: Metabolism (Formation/Degradation) of PheLysAla | 2 H2O + Phenylalanyl-Lysyl-Alanine -> alanine + lysine + phenylalanine | cytosol | - | - | - Closed in the default model.
MAR11124: Metabolism (Formation/Degradation) of PheLysPro | 2 H2O + Phenylalanyl-Lysyl-Proline -> lysine + phenylalanine + proline | cytosol | - | - | - Closed in the default model.
MAR11125: Metabolism (Formation/Degradation) of PhePhe | H2O + Phenylalanyl-Phenylalanine -> 2 phenylalanine | cytosol | - | - | - Closed in the default model.
MAR11126: Metabolism (Formation/Degradation) of PhePheAsn | 2 H2O + Phenylalanyl-Phenylalaninyl-Asparagine -> asparagine + 2 phenylalanine | cytosol | - | - | - Closed in the default model.
MAR11127: Metabolism (Formation/Degradation) of PhePheThr | 2 H2O + Phenylalanyl-Phenylalaninyl-Threonine -> 2 phenylalanine + threonine | cytosol | - | - | - Closed in the default model.
MAR11128: Metabolism (Formation/Degradation) of PheProArg | 2 H2O + Phenylalanyl-Prolyl-Arginine -> arginine + phenylalanine + proline | cytosol | - | - | - Closed in the default model.
MAR11129: Metabolism (Formation/Degradation) of PheSerTrp | 2 H2O + Phenylalanyl-Seryl-Tryptophan -> phenylalanine + serine + tryptophan | cytosol | - | - | - Closed in the default model.
MAR11130: Metabolism (Formation/Degradation) of PheThrLys | 2 H2O + Phenylalanyl-Threonyl-Lysine -> lysine + phenylalanine + threonine | cytosol | - | - | - Closed in the default model.
MAR11131: Metabolism (Formation/Degradation) of PheTrpLeu | 2 H2O + Phenylalanyl-Tryptophanyl-Leucine -> leucine + phenylalanine + tryptophan | cytosol | - | - | - Closed in the default model.
MAR11132: Metabolism (Formation/Degradation) of Phetyr | H2O + Phenylalanyl-Tyrosine -> phenylalanine + tyrosine | cytosol | - | - | - Closed in the default model.
MAR11133: Metabolism (Formation/Degradation) of PhetyrGln | 2 H2O + Phenylalanyl-Tyrosinyl-Glutamine -> glutamine + phenylalanine + tyrosine | cytosol | - | - | - Closed in the default model.
MAR11134: Metabolism (Formation/Degradation) of PhetyrLys | 2 H2O + Phenylalanyl-Tyrosinyl-Lysine -> lysine + phenylalanine + tyrosine | cytosol | - | - | - Closed in the default model.
MAR11135: Metabolism (Formation/Degradation) of ProArgAsp | 2 H2O + Prolyl-Arginyl-Aspartate -> arginine + aspartate + proline | cytosol | - | - | - Closed in the default model.
MAR11136: Metabolism (Formation/Degradation) of ProArgCys | 2 H2O + Prolyl-Arginyl-Cysteine -> arginine + cysteine + proline | cytosol | - | - | - Closed in the default model.
MAR11137: Metabolism (Formation/Degradation) of ProAsnCys | 2 H2O + Prolyl-Asparaginyl-Cysteine -> asparagine + cysteine + proline | cytosol | - | - | - Closed in the default model.
MAR11138: Metabolism (Formation/Degradation) of ProCys | H2O + Prolyl-Cysteine -> cysteine + proline | cytosol | - | - | - Closed in the default model.
MAR11139: Metabolism (Formation/Degradation) of ProGlnPro | 2 H2O + Prolyl-Glutaminyl-Proline -> glutamine + 2 proline | cytosol | - | - | - Closed in the default model.
MAR11140: Metabolism (Formation/Degradation) of ProGluLys | 2 H2O + Prolyl-Glutamatsyl-Lysine -> glutamate + lysine + proline | cytosol | - | - | - Closed in the default model.
MAR11141: Metabolism (Formation/Degradation) of ProHis | H2O + Prolyl-Histidine -> histidine + proline | cytosol | - | - | - Closed in the default model.
MAR11142: Metabolism (Formation/Degradation) of ProHistyr | 2 H2O + Prolyl-Histidyl-Tyrosine -> H+ + histidine + proline + tyrosine | cytosol | - | - | - Closed in the default model.
MAR11143: Metabolism (Formation/Degradation) of ProLeuArg | 2 H2O + Prolyl-Leucyl-Arginine -> arginine + leucine + proline | cytosol | - | - | - Closed in the default model.
MAR11144: Metabolism (Formation/Degradation) of ProLysPro | 2 H2O + Prolyl-Lysyl-Proline -> lysine + 2 proline | cytosol | - | - | - Closed in the default model.
MAR11145: Metabolism (Formation/Degradation) of ProPhe | H2O + Prolyl-Phenylalanine -> phenylalanine + proline | cytosol | - | - | - Closed in the default model.
MAR11146: Metabolism (Formation/Degradation) of ProProArg | 2 H2O + Prolyl-Prolyl-Arginine -> arginine + 2 proline | cytosol | - | - | - Closed in the default model.
MAR11147: Metabolism (Formation/Degradation) of ProProPro | 2 H2O + Prolyl-Prolyl-Proline -> 3 proline | cytosol | - | - | - Closed in the default model.
MAR11148: Metabolism (Formation/Degradation) of ProTrpLys | 2 H2O + Prolyl-Tryptophanyl-Lysine -> lysine + proline + tryptophan | cytosol | - | - | - Closed in the default model.
MAR11149: Metabolism (Formation/Degradation) of ProTrpThr | 2 H2O + Prolyl-Tryptophanyl-Threonine -> proline + threonine + tryptophan | cytosol | - | - | - Closed in the default model.
MAR11150: Metabolism (Formation/Degradation) of ProValGln | 2 H2O + Prolyl-Valyl-Glutamine -> glutamine + proline + valine | cytosol | - | - | - Closed in the default model.
MAR11151: Metabolism (Formation/Degradation) of SerArgAla | 2 H2O + Seryl-Arginyl-Alanine -> alanine + arginine + serine | cytosol | - | - | - Closed in the default model.
MAR11152: Metabolism (Formation/Degradation) of SerArgTrp | 2 H2O + Seryl-Arginyl-Tryptophan -> arginine + serine + tryptophan | cytosol | - | - | - Closed in the default model.
MAR11153: Metabolism (Formation/Degradation) of SerCysArg | 2 H2O + Seryl-Cysteinyl-Arginine -> arginine + cysteine + serine | cytosol | - | - | - Closed in the default model.
MAR11154: Metabolism (Formation/Degradation) of SerGlyGlu | 2 H2O + Seryl-Glycyl-Glutamate -> glutamate + glycine + serine | cytosol | - | - | - Closed in the default model.
MAR11155: Metabolism (Formation/Degradation) of SerLysHis | 2 H2O + Seryl-Lysyl-Histidine -> histidine + lysine + serine | cytosol | - | - | - Closed in the default model.
MAR11156: Metabolism (Formation/Degradation) of SerPheLys | 2 H2O + Seryl-Phenylalanyl-Lysine -> lysine + phenylalanine + serine | cytosol | - | - | - Closed in the default model.
MAR11157: Metabolism (Formation/Degradation) of SerTrpHis | 2 H2O + Seryl-Tryptophanyl-Histidine -> histidine + serine + tryptophan | cytosol | - | - | - Closed in the default model.
MAR11158: Metabolism (Formation/Degradation) of ThrArgtyr | 2 H2O + Threonyl-Arginyl-Tyrosine -> arginine + threonine + tyrosine | cytosol | - | - | - Closed in the default model.
MAR11159: Metabolism (Formation/Degradation) of ThrAsntyr | 2 H2O + Threonyl-Asparaginyl-Tyrosine -> asparagine + threonine + tyrosine | cytosol | - | - | - Closed in the default model.
MAR11160: Metabolism (Formation/Degradation) of ThrGlnGlu | 2 H2O + Threonyl-Glutaminyl-Glutamate -> glutamate + glutamine + threonine | cytosol | - | - | - Closed in the default model.
MAR11161: Metabolism (Formation/Degradation) of ThrGlntyr | 2 H2O + Threonyl-Glutaminyl-Tyrosine -> glutamine + threonine + tyrosine | cytosol | - | - | - Closed in the default model.
MAR11162: Metabolism (Formation/Degradation) of ThrHisHis | 2 H2O + Threonyl-Histidinyl-Histidine -> 2 histidine + threonine | cytosol | - | - | - Closed in the default model.
MAR11163: Metabolism (Formation/Degradation) of ThrIleArg | 2 H2O + Threonyl-Isoleucyl-Arginine -> arginine + isoleucine + threonine | cytosol | - | - | - Closed in the default model.
MAR11164: Metabolism (Formation/Degradation) of ThrMetArg | 2 H2O + Threonyl-Methionyl-Arginine -> arginine + methionine + threonine | cytosol | - | - | - Closed in the default model.
MAR11165: Metabolism (Formation/Degradation) of ThrPheArg | 2 H2O + Threonyl-Phenylalanyl-Arginine -> arginine + phenylalanine + threonine | cytosol | - | - | - Closed in the default model.
MAR11166: Metabolism (Formation/Degradation) of ThrSerArg | 2 H2O + Threonyl-Seryl-Arginine -> arginine + serine + threonine | cytosol | - | - | - Closed in the default model.
MAR11167: Metabolism (Formation/Degradation) of ThrThrArg | 2 H2O + Threonyl-Threonyl-Arginine -> arginine + 2 threonine | cytosol | - | - | - Closed in the default model.
MAR11168: Metabolism (Formation/Degradation) of ThrtyrMet | 2 H2O + Threonyl-Tyrosyl-Methionine -> methionine + threonine + tyrosine | cytosol | - | - | - Closed in the default model.
MAR11169: Metabolism (Formation/Degradation) of TrpAlaPro | 2 H2O + Tryptophanyl-Alanyl-Proline -> alanine + proline + tryptophan | cytosol | - | - | - Closed in the default model.
MAR11170: Metabolism (Formation/Degradation) of TrpArgAla | 2 H2O + Tryptophanyl-Arginyl-Alanine -> alanine + arginine + tryptophan | cytosol | - | - | - Closed in the default model.
MAR11171: Metabolism (Formation/Degradation) of TrpAspAsp | 2 H2O + Tryptophanyl-Aspartyl-Aspartate -> 2 aspartate + tryptophan | cytosol | - | - | - Closed in the default model.
MAR11172: Metabolism (Formation/Degradation) of TrpGlnGln | 2 H2O + Tryptophanyl-Glutaminyl-Glutamine -> 2 glutamine + tryptophan | cytosol | - | - | - Closed in the default model.
MAR11173: Metabolism (Formation/Degradation) of TrpGluGly | 2 H2O + Tryptophanyl-Glutamyl-Glycine -> glutamate + glycine + tryptophan | cytosol | - | - | - Closed in the default model.
MAR11174: Metabolism (Formation/Degradation) of TrpGluLeu | 2 H2O + Tryptophanyl-Glutamyl-Leucine -> glutamate + leucine + tryptophan | cytosol | - | - | - Closed in the default model.
MAR11175: Metabolism (Formation/Degradation) of TrpGluPro | 2 H2O + Tryptophanyl-Glutamyl-Proline -> glutamate + proline + tryptophan | cytosol | - | - | - Closed in the default model.
MAR11176: Metabolism (Formation/Degradation) of TrpGlutyr | 2 H2O + Tryptophanyl-Glutamyl-Tyrosine -> glutamate + tryptophan + tyrosine | cytosol | - | - | - Closed in the default model.
MAR11179: Metabolism (Formation/Degradation) of TrpGlyVal | 2 H2O + Tryptophanyl-Glycyl-Valine -> glycine + tryptophan + valine | cytosol | - | - | - Closed in the default model.
MAR11180: Metabolism (Formation/Degradation) of TrpHisMet | 2 H2O + Tryptophanyl-Histidyl-Methionine -> histidine + methionine + tryptophan | cytosol | - | - | - Closed in the default model.
MAR11181: Metabolism (Formation/Degradation) of TrpIleLys | 2 H2O + Tryptophanyl-Isoleucyl-Lysine -> isoleucine + lysine + tryptophan | cytosol | - | - | - Closed in the default model.
MAR11182: Metabolism (Formation/Degradation) of TrpIleTrp | 2 H2O + Tryptophanyl-Isoleucyl-Tryptophan -> isoleucine + 2 tryptophan | cytosol | - | - | - Closed in the default model.
MAR11183: Metabolism (Formation/Degradation) of TrpLeuVal | 2 H2O + Tryptophanyl-Leucyl-Valine -> leucine + tryptophan + valine | cytosol | - | - | - Closed in the default model.
MAR11184: Metabolism (Formation/Degradation) of TrpLys | H2O + Tryptophanyl-Lysine -> lysine + tryptophan | cytosol | - | - | - Closed in the default model.
MAR11185: Metabolism (Formation/Degradation) of TrpMetArg | 2 H2O + Tryptophanyl-Methionyl-Arginine -> arginine + methionine + tryptophan | cytosol | - | - | - Closed in the default model.
MAR11186: Metabolism (Formation/Degradation) of TrpMetVal | 2 H2O + Tryptophanyl-Methionyl-Valine -> methionine + tryptophan + valine | cytosol | - | - | - Closed in the default model.
MAR11187: Metabolism (Formation/Degradation) of TrpPhe | H2O + Tryptophanyl-Phenylalanine -> phenylalanine + tryptophan | cytosol | - | - | - Closed in the default model.
MAR11189: Metabolism (Formation/Degradation) of TrpProLeu | 2 H2O + Tryptophanyl-Prolyl-Leucine -> leucine + proline + tryptophan | cytosol | - | - | - Closed in the default model.
MAR11190: Metabolism (Formation/Degradation) of TrpProVal | 2 H2O + Tryptophanyl-Prolyl-Valine -> proline + tryptophan + valine | cytosol | - | - | - Closed in the default model.
MAR11191: Metabolism (Formation/Degradation) of TrpSertyr | 2 H2O + Tryptophanyl-Seryl-Tyrosine -> serine + tryptophan + tyrosine | cytosol | - | - | - Closed in the default model.
MAR11192: Metabolism (Formation/Degradation) of TrpThrGlu | 2 H2O + Tryptophanyl-Threonyl-Glutamate -> glutamate + threonine + tryptophan | cytosol | - | - | - Closed in the default model.
MAR11193: Metabolism (Formation/Degradation) of TrpThrIle | 2 H2O + Tryptophanyl-Threonyl-Isoleucine -> isoleucine + threonine + tryptophan | cytosol | - | - | - Closed in the default model.
MAR11194: Metabolism (Formation/Degradation) of TrpThrtyr | 2 H2O + Tryptophanyl-Threonyl-Tyrosine -> threonine + tryptophan + tyrosine | cytosol | - | - | - Closed in the default model.
MAR11195: Metabolism (Formation/Degradation) of TrptyrGln | 2 H2O + Tryptophanyl-Tyrosyl-Glutamine -> glutamine + tryptophan + tyrosine | cytosol | - | - | - Closed in the default model.
MAR11196: Metabolism (Formation/Degradation) of Trptyrtyr | 2 H2O + Tryptophanyl-Tyrosyl-Tyrosine -> tryptophan + 2 tyrosine | cytosol | - | - | - Closed in the default model.
MAR11197: Metabolism (Formation/Degradation) of TrpValAsp | 2 H2O + Tryptophanyl-Valyl-Aspartate -> aspartate + tryptophan + valine | cytosol | - | - | - Closed in the default model.
MAR11198: Metabolism (Formation/Degradation) of TyrAla | H2O + Tyrosyl-Alanine -> alanine + tyrosine | cytosol | - | - | - Closed in the default model.
MAR11199: Metabolism (Formation/Degradation) of TyrAlaPhe | 2 H2O + Tyrosyl-Alaninyl-Phenylalanine -> alanine + phenylalanine + tyrosine | cytosol | - | - | - Closed in the default model.
MAR11200: Metabolism (Formation/Degradation) of TyrArgGlu | 2 H2O + Tyrosyl-Arginyl-Glutamate -> arginine + glutamate + tyrosine | cytosol | - | - | - Closed in the default model.
MAR11201: Metabolism (Formation/Degradation) of TyrArgSer | 2 H2O + Tyrosyl-Arginyl-Serine -> arginine + serine + tyrosine | cytosol | - | - | - Closed in the default model.
MAR11202: Metabolism (Formation/Degradation) of TyrAspArg | 2 H2O + Tyrosyl-Aspartyl-Arginine -> arginine + aspartate + tyrosine | cytosol | - | - | - Closed in the default model.
MAR11203: Metabolism (Formation/Degradation) of TyrCysGly | 2 H2O + Tyrosyl-Cysteinyl-Glycine -> cysteine + glycine + tyrosine | cytosol | - | - | - Closed in the default model.
MAR11204: Metabolism (Formation/Degradation) of TyrCysThr | 2 H2O + Tyrosyl-Cysteinyl-Threonine -> cysteine + threonine + tyrosine | cytosol | - | - | - Closed in the default model.
MAR11205: Metabolism (Formation/Degradation) of TyrGlu | H2O + Tyrosyl-Glutamate -> glutamate + tyrosine | cytosol | - | - | - Closed in the default model.
MAR11206: Metabolism (Formation/Degradation) of TyrLeuArg | 2 H2O + Tyrosyl-Leucyl-Arginine -> arginine + leucine + tyrosine | cytosol | - | - | - Closed in the default model.
MAR11207: Metabolism (Formation/Degradation) of TyrPhetyr | 2 H2O + Tyrosyl-Phenylalanyl-Tyrosine -> phenylalanine + 2 tyrosine | cytosol | - | - | - Closed in the default model.
MAR11208: Metabolism (Formation/Degradation) of TyrThr | H2O + Tyrosyl-Threonine -> threonine + tyrosine | cytosol | - | - | - Closed in the default model.
MAR11209: Metabolism (Formation/Degradation) of TyrTrpPhe | 2 H2O + Tyrosyl-Tryptophanyl-Phenylalanine -> phenylalanine + tryptophan + tyrosine | cytosol | - | - | - Closed in the default model.
MAR11210: Metabolism (Formation/Degradation) of Tyrtyr | H2O + Tyrosyl-Tyrosine -> 2 tyrosine | cytosol | - | - | - Closed in the default model.
MAR11211: Metabolism (Formation/Degradation) of TyrValMet | 2 H2O + Tyrosyl-Valyl-Methionine -> methionine + tyrosine + valine | cytosol | - | - | - Closed in the default model.
MAR11212: Metabolism (Formation/Degradation) of ValArgGly | 2 H2O + Valyl-Arginyl-Glycine -> arginine + glycine + valine | cytosol | - | - | - Closed in the default model.
MAR11213: Metabolism (Formation/Degradation) of ValHisAsn | 2 H2O + Valyl-Histidyl-Asparagine -> asparagine + histidine + valine | cytosol | - | - | - Closed in the default model.
MAR11214: Metabolism (Formation/Degradation) of ValLeuPhe | 2 H2O + Valyl-Leucyl-Phenylalanine -> leucine + phenylalanine + valine | cytosol | - | - | - Closed in the default model.
MAR11215: Metabolism (Formation/Degradation) of ValLystyr | 2 H2O + Valyl-Lysyl-Tyrosine -> lysine + tyrosine + valine | cytosol | - | - | - Closed in the default model.
MAR11216: Metabolism (Formation/Degradation) of ValPheArg | 2 H2O + Valyl-Phenylalanyl-Arginine -> arginine + phenylalanine + valine | cytosol | - | - | - Closed in the default model.
MAR11217: Metabolism (Formation/Degradation) of ValProTrp | 2 H2O + Valyl-Prolyl-Tryptophan -> proline + tryptophan + valine | cytosol | - | - | - Closed in the default model.
MAR11218: Metabolism (Formation/Degradation) of ValSerArg | 2 H2O + Valyl-Seryl-Arginine -> arginine + serine + valine | cytosol | - | - | - Closed in the default model.
MAR11219: Metabolism (Formation/Degradation) of ValTrpPhe | 2 H2O + Valyl-Tryptophanyl-Phenylalanine -> phenylalanine + tryptophan + valine | cytosol | - | - | - Closed in the default model.
MAR11220: Metabolism (Formation/Degradation) of ValTrpVal | 2 H2O + Valyl-Tryptophanyl-Valine -> tryptophan + 2 valine | cytosol | - | - | - Closed in the default model.
MAR11221: Metabolism (Formation/Degradation) of ValVal | H2O + Valyl-Valine -> 2 valine | cytosol | - | - | - Closed in the default model.
MAR11222: Metabolism (Formation/Degradation) of TrpGlyAsp | 2 H2O + Tryptophanyl-Glycyl-Aspartate -> aspartate + glycine + tryptophan | cytosol | - | - | - Closed in the default model.